# Cardiolipin Biosynthesis CL(i-14:0/i-15:0/i-21:0/22:0) (PW450539)

Organism: Homo sapiens
Category: Metabolic

## Description
Cardiolipin (CL) is an important component of the inner mitochondrial membrane where it constitutes about 20% of the total lipid composition. It is essential for the optimal function of numerous enzymes that are involved in mitochondrial energy metabolism (Wikipedia). Cardiolipin biosynthesis occurs mainly in the mitochondria, but there also exists an alternative synthesis route for CDP-diacylglycerol that takes place in the endoplasmic reticulum. This second route may supplement this pathway. All membrane-localized enzymes are coloured dark green in the image. First, dihydroxyacetone phosphate (or glycerone phosphate) from glycolysis is used by the cytosolic enzyme glycerol-3-phosphate dehydrogenase [NAD(+)] to synthesize sn-glycerol 3-phosphate. Second, the mitochondrial outer membrane enzyme glycerol-3-phosphate acyltransferase esterifies an acyl-group to the sn-1 position of sn-glycerol 3-phosphate to form 1-acyl-sn-glycerol 3-phosphate (lysophosphatidic acid or LPA). Third, the enzyme 1-acyl-sn-glycerol-3-phosphate acyltransferase converts LPA into phosphatidic acid (PA or 1,2-diacyl-sn-glycerol 3-phosphate) by esterifying an acyl-group to the sn-2 position of the glycerol backbone. PA is then transferred to the inner mitochondrial membrane to continue cardiolipin synthesis. Fourth, magnesium-dependent phosphatidate cytidylyltransferase catalyzes the conversion of PA into CDP-diacylglycerol. Fifth, CDP-diacylglycerol--glycerol-3-phosphate 3-phosphatidyltransferase synthesizes phosphatidylglycerophosphate (PGP). Sixth, phosphatidylglycerophosphatase and protein-tyrosine phosphatase dephosphorylates PGP to form phosphatidylglycerol (PG). Last, cardiolipin synthase catalyzes the synthesis of cardiolipin by transferring a phosphatidyl group from a second CDP-diacylglycerol to PG. It requires a divalent metal cation cofactor.

## Proteins
Glycerol-3-phosphate dehydrogenase [NAD(+)], cytoplasmic (GPD1, P21695); 1-Acyl-sn-glycerol-3-phosphate acyltransferase epsilon (AGPAT5, Q9NUQ2); Phosphatidate cytidylyltransferase 2 (CDS2, O95674); CDP-diacylglycerol--glycerol-3-phosphate 3-phosphatidyltransferase, mitochondrial (PGS1, Q32NB8); Phosphatidylglycerophosphatase and protein-tyrosine phosphatase 1 (PTPMT1, Q8WUK0); Cardiolipin synthase (CRLS1, Q9UJA2); Glycerol-3-phosphate acyltransferase

## Genes in the diagram
GPAM

## Metabolites
CDP-DG(i-14:0/i-15:0); Coenzyme A; Cytidine monophosphate; Cytidine triphosphate; Dihydroxyacetone phosphate; Glycerol 3-phosphate; Hydrogen Ion; Isopentadecanoyl-CoA; Isotetradecanoyl-CoA; LysoPA(i-14:0/0:0); NAD; NADH; PA(i-14:0/i-15:0); PG(16:0/16:0); PGP(i-14:0/i-15:0); Phosphate; Pyrophosphate; Water

## Reactions among these elements
1. Dihydroxyacetone phosphate + NADH => Glycerol 3-phosphate + NAD; catalysed by Glycerol-3-phosphate dehydrogenase [NAD(+)], cytoplasmic (GPD1)
2. Isotetradecanoyl-CoA + Glycerol 3-phosphate => Coenzyme A + LysoPA(i-14:0/0:0); catalysed by Glycerol-3-phosphate acyltransferase (GPAM)
3. LysoPA(i-14:0/0:0) + Isopentadecanoyl-CoA => PA(i-14:0/i-15:0) + Coenzyme A; catalysed by 1-Acyl-sn-glycerol-3-phosphate acyltransferase epsilon (AGPAT5)
4. Cytidine triphosphate + PA(i-14:0/i-15:0) => Pyrophosphate + CDP-DG(i-14:0/i-15:0); catalysed by Phosphatidate cytidylyltransferase 2 (CDS2)
5. CDP-DG(i-14:0/i-15:0) + Glycerol 3-phosphate => PGP(i-14:0/i-15:0) + Cytidine monophosphate; catalysed by CDP-diacylglycerol--glycerol-3-phosphate 3-phosphatidyltransferase, mitochondrial (PGS1)

## References
PMID 16678169, PMID 21173190, PMID 22409430, PMID 18238778, PMID 16460752